One subsystem of AGORA2 Clostridium sp Marseille P2538, a genome-scale metabolic model of Clostridium sp Marseille P2538, version 2.01: 4 reactions and 6 genes.

1. GTP diphosphokinase, EC 2.7.6.5
   ATP + GTP -> AMP + Guanosine 3-diphosphate 5-triphosphate + H+  (cytosol)
   Genes: BN6689_RS11920 or (BN6689_RS14420 or BN6689_RS04395)

2. 5-Nucleotidase (dTMP), EC 3.1.3.35, 3.1.3.5, 3.1.3.89
   H2O + NMN -> phosphate + N-Ribosylnicotinamide  (cytosol)
   Genes: BN6689_RS05905 or BN6689_RS14855

3. Riboflavin Kinase, EC 2.7.1.26
   ATP + Riboflavin -> ADP + FMN + H+  (cytosol)
   Genes: BN6689_RS08485

4. FMN Adenylyltransferase, EC 2.7.7.2
   ATP + FMN + H+ -> FAD + Diphosphate  (cytosol)
   Genes: BN6689_RS08485

Genes: BN6689_RS08485, BN6689_RS11920, BN6689_RS14420, BN6689_RS04395, BN6689_RS05905, BN6689_RS14855

Subsystem: Vitamin B2 metabolism